Cardiolipin Biosynthesis CL(a-13:0/i-22:0/18:2(9Z,11Z)/i-13:0) (SMP0048485, PW049392)

Organism: Homo sapiens
Category: Disease

Reactions and transport:
1. NADH + Dihydroxyacetone phosphate + Hydrogen Ion => NAD + Glycerol 3-phosphate; catalyst: Glycerol-3-phosphate dehydrogenase [NAD(+)], cytoplasmic (GPD1)
2. Anteisotridecanoyl-CoA + Glycerol 3-phosphate => Coenzyme A + LPA(a-13:0/0:0); catalyst: Glycerol-3-phosphate acyltransferase 1, mitochondrial (GPAM)
3. LPA(a-13:0/0:0) + Isodocosanoyl-CoA => Coenzyme A + PA(a-13:0/i-22:0); catalyst: 1-acyl-sn-glycerol-3-phosphate acyltransferase epsilon (AGPAT5)
4. Cytidine triphosphate + PA(a-13:0/i-22:0) => CDP-DG(a-13:0/i-22:0) + Pyrophosphate; catalyst: Phosphatidate cytidylyltransferase 2 (CDS2); EC 2.7.7.41
5. CDP-DG(a-13:0/i-22:0) + Glycerol 3-phosphate => PGP(a-13:0/i-22:0) + Cytidine monophosphate; catalyst: CDP-diacylglycerol--glycerol-3-phosphate 3-phosphatidyltransferase, mitochondrial (PGS1); EC 2.7.8.5
6. PGP(a-13:0/i-22:0) + Water => PG(a-13:0/i-22:0) + Phosphate; catalyst: Phosphatidylglycerophosphatase and protein-tyrosine phosphatase 1 (PTPMT1)
7. CDP-DG(18:2(9Z,11Z)/i-13:0) + PG(a-13:0/i-22:0) => CL(a-13:0/i-22:0/18:2(9Z,11Z)/i-13:0) + Cytidine monophosphate; catalyst: Cardiolipin synthase (CRLS1)

Linked pathways:
Glycolysis via Dihydroxyacetone phosphate

Proteins:
Phosphatidate cytidylyltransferase 2 (CDS2, O95674); Cardiolipin synthase (CRLS1, Q9UJA2); CDP-diacylglycerol--glycerol-3-phosphate 3-phosphatidyltransferase, mitochondrial (PGS1, Q32NB8); Glycerol-3-phosphate acyltransferase 1, mitochondrial (GPAM, Q9HCL2); Glycerol-3-phosphate dehydrogenase [NAD(+)], cytoplasmic (GPD1, P21695); Phosphatidylglycerophosphatase and protein-tyrosine phosphatase 1 (PTPMT1, Q8WUK0); 1-acyl-sn-glycerol-3-phosphate acyltransferase epsilon (AGPAT5, Q9NUQ2)

Metabolites:
Anteisotridecanoyl-CoA; CDP-DG(18:2(9Z,11Z)/i-13:0); CDP-DG(a-13:0/i-22:0); CL(a-13:0/i-22:0/18:2(9Z,11Z)/i-13:0); Coenzyme A; Cytidine monophosphate; Cytidine triphosphate; Dihydroxyacetone phosphate; Glycerol 3-phosphate; Hydrogen Ion; Isodocosanoyl-CoA; LPA(a-13:0/0:0); NAD; NADH; PA(a-13:0/i-22:0); PG(a-13:0/i-22:0); PGP(a-13:0/i-22:0); Phosphate; Pyrophosphate; Water

Summary:
Cardiolipin (CL) is an important component of the inner mitochondrial membrane where it constitutes about 20% of the total lipid composition. It is essential for the optimal function of numerous enzymes that are involved in mitochondrial energy metabolism. (Wikipedia) Cardiolipin biosynthesis occurs mainly in the mitochondria, but there also exists an alternative synthesis route for CDP-diacylglycerol that takes place in the endoplasmic reticulum. This second route may supplement this pathway. All membrane-localized enzymes are coloured dark green in the image. First, dihydroxyacetone phosphate (or glycerone phosphate) from glycolysis is used by the cytosolic enzyme glycerol-3-phosphate dehydrogenase [NAD(+)] to synthesize sn-glycerol 3-phosphate. Second, the mitochondrial outer membrane enzyme glycerol-3-phosphate acyltransferase esterifies an acyl-group to the sn-1 position of sn-glycerol 3-phosphate to form 1-acyl-sn-glycerol 3-phosphate (lysophosphatidic acid or LPA). Third, the enzyme 1-acyl-sn-glycerol-3-phosphate acyltransferase converts LPA into phosphatidic acid (PA or 1,2-diacyl-sn-glycerol 3-phosphate) by esterifying an acyl-group to the sn-2 position of the glycerol backbone. PA is then transferred to the inner mitochondrial membrane to continue cardiolipin synthesis. Fourth, magnesium-dependent phosphatidate cytidylyltransferase catalyzes the conversion of PA into CDP-diacylglycerol. Fifth, CDP-diacylglycerol--glycerol-3-phosphate 3-phosphatidyltransferase synthesizes phosphatidylglycerophosphate (PGP). Sixth, phosphatidylglycerophosphatase and protein-tyrosine phosphatase dephosphorylates PGP to form phosphatidylglycerol (PG). Last, cardiolipin synthase catalyzes the synthesis of cardiolipin by transferring a phosphatidyl group from a second CDP-diacylglycerol to PG. It requires a divalent metal cation cofactor. Newly synthesized cardiolipins undergo remodeling, a process carried out by the enzyme tafazzin. A mutated tafazzin gene disrupts this post-synthetic remodeling and causes Barth syndrome (BTHS), an X-linked human disease (PMID: 16973164). BTHS patients seem to lack acyl specificity and consequently, many potential cardiolipin species can exist (PMID: 16226238).

References:
PMID 16678169, PMID 21173190, PMID 22409430, PMID 18238778, PMID 16460752, PMID 24549054, PMID 7772607, PMID 14702039, PMID 17974005